One subsystem of Lactobacillus collinoides DSM 20515 = JCM 1123 (Tjmoutinho/Lactobacillus), a genome-scale metabolic model of Secundilactobacillus collinoides DSM 20515 = JCM 1123: 11 reactions and 10 genes.
The model file names no subsystems; reactions are grouped by the subsystem or pathway that their identifiers have in BiGG, VMH, KEGG or MetaCyc, so a group may be only a fragment of its pathway.

reaction | equation | compartment | EC | gene rule | PMID
5-Amino-2-oxopentanoate:2-oxoglutarate aminotransferase | 2-Oxoglutarate + L-histidinol-phosphate ⇌ L-Glutamate + imidazole acetol-phosphate | cytosol | 2.6.1.9 | 1423733_._4_._peg_._2853 | -
N-Formimino-L-glutamate formiminohydrolase | L-Glutamate + Formamide → H2O + N-Formimino-L-glutamate | cytosol | 3.5.3.8 | 1423733_._4_._peg_._337 | -
5-Formiminotetrahydrofolate:L-glutamate N-formiminotransferase | L-Glutamate + 5-Formiminotetrahydrofolate ⇌ Tetrahydrofolate + N-Formimino-L-glutamate | cytosol | 2.1.2.5 | 1423733_._4_._peg_._628 | -
L-Histidinol:NAD+ oxidoreductase | NAD + L-Histidinol ⇌ NADH + H+ + L-Histidinal | cytosol | 1.1.1.23 | 1423733_._4_._peg_._2846 or 1423733_._4_._peg_._2846 | -
L-Histidinal:NAD+ oxidoreductase | H2O + NAD + L-Histidinal → NADH + 2 H+ + L-Histidine | cytosol | 1.1.1.23 | 1423733_._4_._peg_._2846 or 1423733_._4_._peg_._2846 | -
N-Formyl-L-aspartate amidohydrolase | H2O + N-Formyl-L-aspartate ⇌ L-Aspartate + Formate | cytosol | 3.5.1.15, 3.5.1.8 | 1423733_._4_._peg_._1046 | -
Phosphoribosyl-ATP pyrophosphohydrolase | H2O + Phosphoribosyl-ATP → PPi + 2 H+ + Phosphoribosyl-AMP | cytosol | 3.6.1.31 | 1423733_._4_._peg_._2852 | -
1-(5-phospho-D-ribosyl)-AMP 1,6-hydrolase | H2O + Phosphoribosyl-AMP ⇌ phosphoribosylformiminoaicar-phosphate | cytosol | 3.5.4.19 | 1423733_._4_._peg_._2852 | -
N-(5'-Phospho-D-ribosylformimino)-5-amino-1- (5''-phospho-D-ribosyl)-4-imidazolecarboxamide ketol-isomerase | H+ + phosphoribosylformiminoaicar-phosphate ⇌ phosphoribulosylformimino-AICAR-phosphate | cytosol | 5.3.1.16 | 1423733_._4_._peg_._2849 | -
Imidazole-glycerol-3-phosphate synthase | L-Glutamine + phosphoribulosylformimino-AICAR-phosphate → L-Glutamate + 2 H+ + D-erythro-imidazol-glycerol-phosphate + AICAR | cytosol | 2.4.2.-, 4.1.3.-, 4.3.2.10 | 1423733_._4_._peg_._2850 | -
D-erythro-1-(Imidazol-4-yl)glycerol 3-phosphate hydro-lyase | D-erythro-imidazol-glycerol-phosphate → H2O + imidazole acetol-phosphate | cytosol | 4.2.1.19 | 1423733_._4_._peg_._2847 or 1423733_._4_._peg_._1858 | -

Subsystem: Histidine metabolism